iCT646 (ModelSEED/ModelSEEDDatabase): Transport, Mitochondrial
Organism: an organism or community that the file does not name
121 reactions and 18 genes.

reaction | equation | compartment | EC | gene rule | PMID
2DDA7Ptm: 2-Dehydro-3-deoxy-D-arabino-heptonate7-phohsphate mitochondrial transport via diffusion | 2-Dehydro-3-deoxy-D-arabino-heptonate 7-phosphate [cytoplasm] ⇌ 2-Dehydro-3-deoxy-D-arabino-heptonate 7-phosphate [mitochondrion] | several | - | - | -
2DHPtm: 2-Dehydropantoate mitochondrial transport | 2-Dehydropantoate [cytoplasm] ⇌ 2-Dehydropantoate [mitochondrion] | several | - | - | -
2OBUTtm: 2obut transporter (mitochondrial) | 2-Oxobutanoate [cytoplasm] ⇌ 2-Oxobutanoate [mitochondrion] | several | - | - | -
2OXOADPtim: 2-oxoadipate transport out of mitochondria via diffusion | 2-Oxoadipate [mitochondrion] → 2-Oxoadipate [cytoplasm] | several | - | - | -
2PHETOHtm: 2-phenylethanol reversible transport, mitochondrial | 2-phenylethanol [mitochondrion] ⇌ 2-phenylethanol [cytoplasm] | several | - | - | -
34HPPt2m: 3-(4-hydroxyphenyl)pyruvate mitochondrial transport via proton symport | H+ [cytoplasm] + 3-(4-Hydroxyphenyl)pyruvate [cytoplasm] ⇌ H+ [mitochondrion] + 3-(4-Hydroxyphenyl)pyruvate [mitochondrion] | several | - | - | -
3C3HMPtm: 2-Isopropylmalate transport, diffusion, mitochondrial | 3-Carboxy-3-hydroxy-4-methylpentanoate [cytoplasm] ⇌ 3-Carboxy-3-hydroxy-4-methylpentanoate [mitochondrion] | several | - | - | -
3C4MOPtm: 3-Carboxy-4-methyl-2-oxopentanoate transport, diffusion, mitochondrial | 3-Carboxy-4-methyl-2-oxopentanoate [cytoplasm] ⇌ 3-Carboxy-4-methyl-2-oxopentanoate [mitochondrion] | several | - | - | -
3DH5HPBtm: 3-Hexaprenyl-4,5-dihydroxybenzoate transport, mitochondrial | 3-Hexaprenyl-4,5-dihydroxybenzoate [cytoplasm] ⇌ 3-Hexaprenyl-4,5-dihydroxybenzoate [mitochondrion] | several | - | - | -
3MBALDtm: 3-methylbutanal transport (mitochondrial) | 3-Methylbutanal [cytoplasm] ⇌ 3-Methylbutanal [mitochondrion] | several | - | - | -
3MOBtm: 3-methyl-2-oxobutanoate transport, diffusion, mitochondrial | 3-Methyl-2-oxobutanoate [cytoplasm] ⇌ 3-Methyl-2-oxobutanoate [mitochondrion] | several | - | - | -
3MOPtm: 3-Methyl-2-oxopentanoate transport, diffusion, mitochondrial | (S)-3-Methyl-2-oxopentanoate [cytoplasm] ⇌ (S)-3-Methyl-2-oxopentanoate [mitochondrion] | several | - | - | -
3OPHB_5tm: 3-Octaprenyl-4-hydroxybenzoate mitochondrial transport | 3-Hexaprenyl-4-hydroxybenzoate [cytoplasm] ⇌ 3-Hexaprenyl-4-hydroxybenzoate [mitochondrion] | several | - | - | -
4ABUTNtm: 4-aminobutanal mitochondrial transport via diffusion | 4-Aminobutanal [cytoplasm] ⇌ 4-Aminobutanal [mitochondrion] | several | - | - | -
4ABUTtm: 4-aminobutanoate mitochondrial transport via diffusion | 4-Aminobutanoate [cytoplasm] ⇌ 4-Aminobutanoate [mitochondrion] | several | - | - | -
4ABZtm: 4-Aminobenzoate mitochondrial transport via diffusion | 4-Aminobenzoate [cytoplasm] ⇌ 4-Aminobenzoate [mitochondrion] | several | - | - | -
4H2OGLTtm: 4-hydroxy-2-oxoglutarate mitochondrial transport via diffusion | 4-Hydroxy-2-oxoglutarate [cytoplasm] ⇌ 4-Hydroxy-2-oxoglutarate [mitochondrion] | several | - | - | -
4HBZtm: 4-Hydroxybenzoate mitochondrial transport | 4-Hydroxybenzoate [cytoplasm] ⇌ 4-Hydroxybenzoate [mitochondrion] | several | - | - | -
4HPRO-LTtm: trans-4-hydroxy-L-proline mitochondrial transport via diffusion | trans-4-Hydroxy-L-proline [cytoplasm] ⇌ trans-4-Hydroxy-L-proline [mitochondrion] | several | - | - | -
5AOPtm: 5-Aminolevulinate mitochondrial transport | 5-Amino-4-oxopentanoate [cytoplasm] ⇌ 5-Amino-4-oxopentanoate [mitochondrion] | several | - | - | -
5FTHFtm: 5-Formyltetrahydrofolate transport | 5-Formyltetrahydrofolate [cytoplasm] ⇌ 5-Formyltetrahydrofolate [mitochondrion] | several | - | - | -
AACOAtm: Acetoacetyl-CoA transport | Acetoacetyl-CoA [cytoplasm] ⇌ Acetoacetyl-CoA [mitochondrion] | several | - | - | -
ACALDtm: acetaldehyde mitochondrial diffusion | Acetaldehyde [mitochondrion] ⇌ Acetaldehyde [cytoplasm] | several | - | - | -
ACCOAtm: Acetyl-CoA transport | Acetyl-CoA [cytoplasm] ⇌ Acetyl-CoA [mitochondrion] | several | - | - | -
ACRNtm: O-acetylcarnintine transport into mitochondria via diffusion | O-Acetylcarnitine [cytoplasm] → O-Acetylcarnitine [mitochondrion] | several | - | - | -
ACtm: acetate transport, mitochondrial | Acetate [cytoplasm] ⇌ Acetate [mitochondrion] | several | - | - | -
ADEtm: adenine reversible transport, mitochondria | Adenine [cytoplasm] ⇌ Adenine [mitochondrion] | several | - | - | -
AHCYStm: S-adenosyl-L-homocysteine reversible transport, mitochondrial | S-Adenosyl-L-homocysteine [cytoplasm] ⇌ S-Adenosyl-L-homocysteine [mitochondrion] | several | - | - | -
ALAtmi: Alanine transport from mitochondia to cytoplasm | L-Alanine [mitochondrion] → L-Alanine [cytoplasm] | several | - | - | -
AMETtm: S-Adenosyl-L-methionine reversible transport, mitochondrial | S-Adenosyl-L-methionine [cytoplasm] ⇌ S-Adenosyl-L-methionine [mitochondrion] | several | - | CTRG_04922 | -
ARGt2m: arginine mitochondrial transport via proton symport | H+ [cytoplasm] + L-Arginine [cytoplasm] ⇌ H+ [mitochondrion] + L-Arginine [mitochondrion] | several | - | - | -
ASNt2m: asparagine mitochondrial transport via proton transport | H+ [cytoplasm] + L-Asparagine [cytoplasm] ⇌ H+ [mitochondrion] + L-Asparagine [mitochondrion] | several | - | - | -
ATPtm-H: ADP/ATP transporter, mitochondrial | H+ [cytoplasm] + ATP [mitochondrion] + ADP [cytoplasm] → H+ [mitochondrion] + ATP [cytoplasm] + ADP [mitochondrion] | several | - | CTRG_05268 | -
CITtbm: citrate transport, mitochondrial | Citrate [cytoplasm] + Phosphoenolpyruvate [mitochondrion] ⇌ Citrate [mitochondrion] + Phosphoenolpyruvate [cytoplasm] | several | - | CTRG_02320 | -
CITtam: citrate transport, mitochondrial | Citrate [cytoplasm] + L-Malate [mitochondrion] ⇌ Citrate [mitochondrion] + L-Malate [cytoplasm] | several | - | CTRG_02320 | -
CITtcm: citrate transport, mitochondrial | Isocitrate [mitochondrion] + Citrate [cytoplasm] ⇌ Citrate [mitochondrion] + Isocitrate [cytoplasm] | several | - | CTRG_02320 | -
MALtm: malate transport, mitochondrial | Phosphate [mitochondrion] + L-Malate [cytoplasm] ⇌ Phosphate [cytoplasm] + L-Malate [mitochondrion] | several | - | CTRG_02122 | -
CO2tm: CO2 transport (diffusion), mitochondrial | CO2 [cytoplasm] ⇌ CO2 [mitochondrion] | several | - | - | -
COAtim: CoA transporter (mitochondrial), irreversible | Coenzyme A [cytoplasm] → Coenzyme A [mitochondrion] | several | - | CTRG_01096 | -
CRNCARtm: carnithine-acetylcarnithine carrier, mitochondrial | O-Acetylcarnitine [cytoplasm] + L-Carnitine [mitochondrion] → O-Acetylcarnitine [mitochondrion] + L-Carnitine [cytoplasm] | several | - | CTRG_00879 | -
CRNtim: L-carnitine transport out of mitochondria via diffusion | L-Carnitine [mitochondrion] → L-Carnitine [cytoplasm] | several | - | - | -
CTPtm: CTP/CMP antiport | 2 H+ [cytoplasm] + CTP [cytoplasm] + CMP [mitochondrion] → 2 H+ [mitochondrion] + CMP [cytoplasm] + CTP [mitochondrion] | several | - | - | -
DHAPtm: dihydroxyacetone phosphate transport, mitochondrial | Dihydroxyacetone phosphate [mitochondrion] → Dihydroxyacetone phosphate [cytoplasm] | several | - | - | -
DHFtm: dihydrofolate reversible mitochondrial transport | 7,8-Dihydrofolate [cytoplasm] ⇌ 7,8-Dihydrofolate [mitochondrion] | several | - | - | -
DHNPTtm: dhnpt mitochondrial transport | Dihydroneopterin [cytoplasm] ⇌ Dihydroneopterin [mitochondrion] | several | 5.1.99. | - | -
DHPTtm: Dihydropteroate mitochondrial transport via diffusion | Dihydropteroate [cytoplasm] ⇌ Dihydropteroate [mitochondrion] | several | - | - | -
D-LACtm: D-lactate transport, mitochondrial | D-Lactate [cytoplasm] + H+ [cytoplasm] ⇌ H+ [mitochondrion] + D-Lactate [mitochondrion] | several | - | - | -
D-LACt2m: D-lactate/pyruvate antiport, mitochondrial | D-Lactate [cytoplasm] + Pyruvate [mitochondrion] ⇌ Pyruvate [cytoplasm] + D-Lactate [mitochondrion] | several | - | - | -
PYRt2m: pyruvate mitochondrial transport via proton symport | Pyruvate [cytoplasm] + H+ [cytoplasm] ⇌ H+ [mitochondrion] + Pyruvate [mitochondrion] | several | - | - | -
E4HGLUtm: L-erythro-4-hydroxyglutamate mitochondrial transport via diffusion | L-erythro-4-Hydroxyglutamate [cytoplasm] ⇌ L-erythro-4-Hydroxyglutamate [mitochondrion] | several | - | - | -
E4Ptm: D-erythrose 4-phosphate mtiochondrial transport via diffusion | D-Erythrose 4-phosphate [cytoplasm] ⇌ D-Erythrose 4-phosphate [mitochondrion] | several | - | - | -
ETOHtm: ethanol transport to mitochondria (diffusion) | Ethanol [cytoplasm] ⇌ Ethanol [mitochondrion] | several | - | - | -
FA120ACPtm: fatty-acyl-ACP mitochondrial transport | Dodecanoyl-ACP (n-C12:0ACP) [mitochondrion] → Dodecanoyl-ACP (n-C12:0ACP) [cytoplasm] | several | - | - | -
FA140ACPtm: fatty-acyl-ACP mitochondrial transport | Myristoyl-ACP (n-C14:0ACP) [mitochondrion] → Myristoyl-ACP (n-C14:0ACP) [cytoplasm] | several | - | - | -
FA141ACPtm: fatty-acyl-ACP mitochondrial transport | cis-tetradec-7-enoyl-[acyl-carrier protein] (n-C14:1) [mitochondrion] → cis-tetradec-7-enoyl-[acyl-carrier protein] (n-C14:1) [cytoplasm] | several | - | - | -
FA160ACPtm: fatty-acyl-ACP mitochondrial transport | Palmitoyl-ACP (n-C16:0ACP) [mitochondrion] → Palmitoyl-ACP (n-C16:0ACP) [cytoplasm] | several | - | - | -
FA161ACPtm: fatty-acyl-ACP mitochondrial transport | cis-hexadec-9-enoyl-[acyl-carrier protein] (n-C16:1) [mitochondrion] → cis-hexadec-9-enoyl-[acyl-carrier protein] (n-C16:1) [cytoplasm] | several | - | - | -
FA180ACPtm: fatty-acyl-ACP mitochondrial transport | Octadecanoyl-ACP (n-C18:0ACP) [mitochondrion] → Octadecanoyl-ACP (n-C18:0ACP) [cytoplasm] | several | - | - | -
FA181ACPtm: fatty-acyl-ACP mitochondrial transport | cis-octadec-11-enoyl-[acyl-carrier protein] (n-C18:1) [mitochondrion] → cis-octadec-11-enoyl-[acyl-carrier protein] (n-C18:1) [cytoplasm] | several | - | - | -
FA182ACPtm: fatty-acyl-ACP mitochondrial transport | Octadecynoyl-ACP (n-C18:2ACP) [mitochondrion] → Octadecynoyl-ACP (n-C18:2ACP) [cytoplasm] | several | - | - | -
FADFMNtm: FAD/FMN antiport | Flavin adenine dinucleotide oxidized [cytoplasm] + FMN [mitochondrion] → Flavin adenine dinucleotide oxidized [mitochondrion] + FMN [cytoplasm] | several | - | CTRG_05113 | -
FORtm: formate mitochondrial transport | Formate [mitochondrion] → Formate [cytoplasm] | several | - | - | -
FRDPtm: farnesyl diphosphate transport (mitochondrial) | Farnesyl diphosphate [cytoplasm] ⇌ Farnesyl diphosphate [mitochondrion] | several | - | - | -
GCALDtm: glycoaldehyde mitochondrial transport | Glycolaldehyde [cytoplasm] ⇌ Glycolaldehyde [mitochondrion] | several | - | - | -
GLUt5m: L-glutamate transport into mitochondria via hydroxide ion antiport | L-Glutamate [cytoplasm] + hydroxide ion [mitochondrion] → L-Glutamate [mitochondrion] + hydroxide ion [cytoplasm] | several | - | - | -
PIt5m: phosphate transport via hydroxide ion symport, mitochondrial | Phosphate [cytoplasm] + hydroxide ion [mitochondrion] ⇌ Phosphate [mitochondrion] + hydroxide ion [cytoplasm] | several | - | CTRG_02049 | -
GLUt7m: Glutamate transport (uniporter), mitochondrial | L-Glutamate [cytoplasm] → L-Glutamate [mitochondrion] | several | - | CTRG_03617 | -
GLYC3Ptm: glycerol-3-phosphate shuttle | Glycerol 3-phosphate [cytoplasm] → Glycerol 3-phosphate [mitochondrion] | several | - | - | -
GLYt2m: glycine mitochondrial transport via proton symport | H+ [cytoplasm] + Glycine [cytoplasm] ⇌ H+ [mitochondrion] + Glycine [mitochondrion] | several | - | - | -
GSNt2m: guanosine mitochondrial transport via proton symport | H+ [cytoplasm] + Guanosine [cytoplasm] ⇌ H+ [mitochondrion] + Guanosine [mitochondrion] | several | - | - | -
GTPt2m: GTP/GDP translocase, mitochondrial (electroneutral) | H+ [cytoplasm] + GTP [cytoplasm] + GDP [mitochondrion] → H+ [mitochondrion] + GDP [cytoplasm] + GTP [mitochondrion] | several | - | CTRG_02890 | -
GUAtm: guanine mitochondrial transport via diffusion | Guanine [cytoplasm] ⇌ Guanine [mitochondrion] | several | - | - | -
H2Otm: H2O transport, mitochondrial | H2O [cytoplasm] ⇌ H2O [mitochondrion] | several | - | - | -
HEXDPtm: all-trans-hexaprenyl diphosphate transport, mitochondrial | all-trans-Hexaprenyl diphosphate [cytoplasm] ⇌ all-trans-Hexaprenyl diphosphate [mitochondrion] | several | - | - | -
HISt2m: histidine mitochondrial transport via proton symport | H+ [mitochondrion] + L-Histidine [mitochondrion] ⇌ H+ [cytoplasm] + L-Histidine [cytoplasm] | several | - | - | -
HMGCOAtm: Hydroxymethylglutaryl-CoA reversible mitochondrial transport | Hydroxymethylglutaryl-CoA [cytoplasm] ⇌ Hydroxymethylglutaryl-CoA [mitochondrion] | several | - | - | -
IAMOHtm: isoamyl alcohol transport (mitochondrial) | Isoamyl alcohol [cytoplasm] ⇌ Isoamyl alcohol [mitochondrion] | several | - | - | -
ID3ACALDtm: indole-3-acetaldehyde mitochondrial transport via diffusion | Indole-3-acetaldehyde [cytoplasm] ⇌ Indole-3-acetaldehyde [mitochondrion] | several | - | - | -
ILEtmi: Isoleucine transport from mitochondria to cytosol | L-Isoleucine [mitochondrion] → L-Isoleucine [cytoplasm] | several | - | - | -
IND3ACtm: indole-3-acetate mitochondrial transport via diffusion | Indole-3-acetate [cytoplasm] ⇌ Indole-3-acetate [mitochondrion] | several | - | - | -
IND3ETHtm: Tryptophol transport (mitochondrial) | Indole-3-ethanol [cytoplasm] ⇌ Indole-3-ethanol [mitochondrion] | several | - | - | -
IPDPtm: Isopentenyl diphosphate transport, mitochondrial | Isopentenyl diphosphate [cytoplasm] ⇌ Isopentenyl diphosphate [mitochondrion] | several | - | - | -
L-LACtm: L-lactate transport, mitochondrial | H+ [cytoplasm] + L-Lactate [cytoplasm] ⇌ H+ [mitochondrion] + L-Lactate [mitochondrion] | several | - | - | -
LYSt2m: Lysine mitochondrial transport via proton symport | H+ [cytoplasm] + L-Lysine [cytoplasm] ⇌ H+ [mitochondrion] + L-Lysine [mitochondrion] | several | - | - | -
METt2m: methionine mitochondrial transport via proton symport | H+ [mitochondrion] + L-Methionine [mitochondrion] ⇌ H+ [cytoplasm] + L-Methionine [cytoplasm] | several | - | - | -
NH4tm: NH3 mitochondrial transport | Ammonium [cytoplasm] ⇌ Ammonium [mitochondrion] | several | - | - | -
NMNt2m: NMN mitochondrial transport via proton symport | H+ [cytoplasm] + NMN [cytoplasm] ⇌ H+ [mitochondrion] + NMN [mitochondrion] | several | - | - | -
O2tm: O2 transport (diffusion) | O2 [cytoplasm] ⇌ O2 [mitochondrion] | several | - | - | -
OAAt2m: oxaloacetate transport, mitochondrial | H+ [cytoplasm] + Oxaloacetate [cytoplasm] ⇌ H+ [mitochondrion] + Oxaloacetate [mitochondrion] | several | - | CTRG_02239 | -
ORNt3m: ornithine mitochondrial transport via proton antiport | H+ [cytoplasm] + Ornithine [mitochondrion] ⇌ H+ [mitochondrion] + Ornithine [cytoplasm] | several | - | CTRG_02483 | -
OXO2Ctm: 2-oxodicarboylate transporter, mitochondrial | 2-Oxoglutarate [mitochondrion] + Oxaloglutarate [cytoplasm] ⇌ 2-Oxoglutarate [cytoplasm] + Oxaloglutarate [mitochondrion] | several | - | CTRG_00579 | -
PACALDtm: Phenylacetaldehyde transport (mitochondrial) | Phenylacetaldehyde [cytoplasm] ⇌ Phenylacetaldehyde [mitochondrion] | several | - | - | -
PAN4Ptm: panthetheine 4'-phosphate reversible mitochondrial transport | Pantetheine 4'-phosphate [cytoplasm] ⇌ Pantetheine 4'-phosphate [mitochondrion] | several | - | - | -
PANTtm: pantothenate mitochondrial transport | (R)-Pantoate [cytoplasm] ⇌ (R)-Pantoate [mitochondrion] | several | - | - | -
PAPtm: Adenosine 3',5'-bisphosphate mitochondrial transport | Adenosine 3',5'-bisphosphate [cytoplasm] ⇌ Adenosine 3',5'-bisphosphate [mitochondrion] | several | - | - | -
PAtm_SC: phosphatidate reversible transport, mitochondrial, yeast-specific | Phosphatidate, yeast-specific [cytoplasm] ⇌ Phosphatidate, yeast-specific [mitochondrion] | several | - | - | -
PENDPtm: all-trans-Pentaprenyl diphosphate transport, mitochondrial | all-trans-Pentaprenyl diphosphate [cytoplasm] ⇌ all-trans-Pentaprenyl diphosphate [mitochondrion] | several | - | - | -
PEtm_SC: phosphatidylethanolamine mitochondrial transport, yeast-specific | phosphatidylethanolamine, yeast-specific [cytoplasm] ⇌ phosphatidylethanolamine, yeast-specific [mitochondrion] | several | - | - | -
PHEt2m: Phenylalanine mitochondrial transport via proton symport | H+ [mitochondrion] + L-Phenylalanine [mitochondrion] ⇌ H+ [cytoplasm] + L-Phenylalanine [cytoplasm] | several | - | - | -
PIt2m: phosphate transporter, mitochondrial | H+ [cytoplasm] + Phosphate [cytoplasm] ⇌ H+ [mitochondrion] + Phosphate [mitochondrion] | several | - | CTRG_03343 | -
PPCOAtm: Propanoyl-Coa transport, mitochondrial | Propanoyl-CoA [mitochondrion] ⇌ Propanoyl-CoA [cytoplasm] | several | - | - | -
PPPG9tm: protoporphyrinogen IX mitochondrial transport | Protoporphyrinogen IX [cytoplasm] ⇌ Protoporphyrinogen IX [mitochondrion] | several | - | - | -
PROtm: L-proline transport, mitochondrial | L-Proline [cytoplasm] ⇌ L-Proline [mitochondrion] | several | - | - | -
PRPPtm: PRPP reversible transport, mitochondrial | 5-Phospho-alpha-D-ribose 1-diphosphate [cytoplasm] ⇌ 5-Phospho-alpha-D-ribose 1-diphosphate [mitochondrion] | several | - | - | -
PStm_SC: phosphatidylserine mitochondrial  transport, yeast-specific | phosphatidylserine, yeast-specific [cytoplasm] ⇌ phosphatidylserine, yeast-specific [mitochondrion] | several | - | - | -
QULNtm: Quinolinate reversible mitochondrial transport | Quinolinate [cytoplasm] ⇌ Quinolinate [mitochondrion] | several | - | - | -
RIBFLVtm: Riboflavin reversible mitochondrial transport | Riboflavin [cytoplasm] ⇌ Riboflavin [mitochondrion] | several | - | - | -
SERt2m: serine mitochondrial transport via proton symport | H+ [cytoplasm] + L-Serine [cytoplasm] ⇌ H+ [mitochondrion] + L-Serine [mitochondrion] | several | - | - | -
THMPPt2m: Thiamine diphosphate transport, mitochondria | Thiamine diphosphate [cytoplasm] → Thiamine diphosphate [mitochondrion] | several | - | CTRG_01913 | -
THRt2m: threonine mitochondrial transport via proton symport | H+ [cytoplasm] + L-Threonine [cytoplasm] ⇌ H+ [mitochondrion] + L-Threonine [mitochondrion] | several | - | - | -
TRPt2m: tryptophan mitochondrial transport via proton symport | H+ [cytoplasm] + L-Tryptophan [cytoplasm] ⇌ H+ [mitochondrion] + L-Tryptophan [mitochondrion] | several | - | - | -
TYRt2m: tyrosine mitochondrial transport via proton symport | H+ [cytoplasm] + L-Tyrosine [cytoplasm] ⇌ H+ [mitochondrion] + L-Tyrosine [mitochondrion] | several | - | - | -
UTPtm: UTP/UMP antiport | 2 H+ [cytoplasm] + UTP [cytoplasm] + UMP [mitochondrion] → 2 H+ [mitochondrion] + UMP [cytoplasm] + UTP [mitochondrion] | several | - | CTRG_01599 | -
VALt2m: Valine reversible mitochondrial transport via proton symport | H+ [cytoplasm] + L-Valine [cytoplasm] ⇌ H+ [mitochondrion] + L-Valine [mitochondrion] | several | - | - | -
ASPGLU2m: Aspartate-glutamate transporter | L-Glutamate [cytoplasm] + L-Aspartate [mitochondrion] → L-Glutamate [mitochondrion] + L-Aspartate [cytoplasm] | several | - | CTRG_03617 | -
ASPt2m: aspartate mitochondrial transport via proton symport | H+ [cytoplasm] + L-Aspartate [cytoplasm] ⇌ H+ [mitochondrion] + L-Aspartate [mitochondrion] | several | - | - | -
FE2utm: iron (II) uptake (mitochondrial) | Fe2+ [cytoplasm] → Fe2+ [mitochondrion] | several | - | - | -
FEtm: iron (II) transport | Fe2+ [mitochondrion] → Fe2+ [cytoplasm] | several | - | - | -
FRDcm: fumarate reductase, cytosolic/mitochondrial | Fumarate [cytoplasm] + Flavin adenine dinucleotide reduced [mitochondrion] → Flavin adenine dinucleotide oxidized [mitochondrion] + Succinate [cytoplasm] | several | 1.3.5.1, 1.3.99.1 | CTRG_01536 | -
SUCCtm: succinate transport, mitochondrial | Phosphate [mitochondrion] + Succinate [cytoplasm] → Phosphate [cytoplasm] + Succinate [mitochondrion] | several | - | CTRG_02122 | -
SUCFUMtm: succinate-fumarate transport, mitochondrial | Succinate [cytoplasm] + Fumarate [mitochondrion] → Fumarate [cytoplasm] + Succinate [mitochondrion] | several | - | CTRG_02122 or CTRG_06032 | -

Genes: CTRG_04922, CTRG_03617, CTRG_05268, CTRG_02320, CTRG_01096, CTRG_00879, CTRG_05113, CTRG_01536, CTRG_02890, CTRG_02122, CTRG_02239, CTRG_02483, CTRG_00579, CTRG_03343, CTRG_02049, CTRG_06032, CTRG_01913, CTRG_01599